H. lacustris v0.0.1 (asaldivar93/haematococcus_lacustris): G_Alanine and aspartate metabolism
Organism: an organism or community that the file does not name
6 reactions and 6 genes.

reaction | equation | compartment | EC | gene rule | PMID
alanine aminotransferase, mitochondrial | 2-Oxoglutarate + L-Alanine ⇌ L-Glutamate + Pyruvate | mitochondrion | - | KAJ9510139.1 | -
alanine---tRNA ligase | L-Alanine + ATP + tRNA(Ala) → L-Alanyl-tRNA(Ala) + AMP + 2 H+ + Diphosphate | mitochondrion | 6.1.1.7 | KAJ9530107.1 | -
asparagine---tRNA ligase | L-Asparagine + ATP + tRNA(Asn) → AMP + L-Asparaginyl-tRNA(Asn) + Diphosphate | mitochondrion | - | KAJ9508708.1 | -
L-aspartate oxidase | L-Aspartate + H2O + O2 → Hydrogen peroxide + Ammonium + Oxaloacetate | cytoplasm | 1.4.3.16, 1.4.3.2 | KAJ9523995.1 | -
L-aspartate oxidase, mitochondria | L-Aspartate + H2O + O2 → Hydrogen peroxide + Ammonium + Oxaloacetate | mitochondrion | 1.4.3.16, 1.4.3.2 | KAJ9514766.1 | -
aspartate---tRNA ligase | L-Aspartate + ATP + tRNA(Asp) → AMP + L-Aspartyl-tRNA(Asp) + H+ + Diphosphate | mitochondrion | - | KAJ9520166.1 | -

Genes: KAJ9510139.1, KAJ9530107.1, KAJ9508708.1, KAJ9523995.1, KAJ9514766.1, KAJ9520166.1